# 2-Oxocarboxylic acid metabolism - Paenibacillus algicola
KEGG pathway palo01210
Organism: Paenibacillus algicola (Prokaryotes > Bacteria > Bacilli > Paenibacillus)
Derived from the reference map by orthology, which does not show that the pathway is active here.
Class: Pathway map

## Valine/isoleucine biosynthesis, pyruvate => valine / 2-oxobutanoate => isoleucine (module M00019, complete in this genome)
Step 1: Pyruvate => (S)-2-Acetolactate. (S)-2-Acetolactate + CO2 <=> 2 Pyruvate (R00226, EC 2.2.1.6). Catalysed by acetolactate synthase I/II/III large subunit: E6C60_0388, E6C60_3207; acetolactate synthase I/III small subunit: E6C60_3206.
Step 2: (S)-2-Acetolactate <=> 3-Hydroxy-3-methyl-2-oxobutanoic acid (R05071, EC 1.1.1.86). Catalysed by ketol-acid reductoisomerase: E6C60_3205.
Step 3: 3-Hydroxy-3-methyl-2-oxobutanoic acid => (R)-2,3-Dihydroxy-3-methylbutanoate. (R)-2,3-Dihydroxy-3-methylbutanoate + NADP+ <=> 3-Hydroxy-3-methyl-2-oxobutanoic acid + NADPH + H+ (R04440, EC 1.1.1.86). Catalysed by ketol-acid reductoisomerase: E6C60_3205.
Alternative to steps 2-3: (S)-2-Acetolactate => (R)-2,3-Dihydroxy-3-methylbutanoate. (R)-2,3-Dihydroxy-3-methylbutanoate + NADP+ <=> (S)-2-Acetolactate + NADPH + H+ (R04439, EC 1.1.1.86). Catalysed by ketol-acid reductoisomerase: E6C60_3205.
Step 4: (R)-2,3-Dihydroxy-3-methylbutanoate => 3-Methyl-2-oxobutanoic acid. (R)-2,3-Dihydroxy-3-methylbutanoate <=> 3-Methyl-2-oxobutanoic acid + H2O (R04441, EC 4.2.1.9). Catalysed by dihydroxy-acid dehydratase: E6C60_1351.
Step 5: 3-Methyl-2-oxobutanoic acid <=> L-Valine. L-Valine + 2-Oxoglutarate <=> 3-Methyl-2-oxobutanoic acid + L-Glutamate (R01214, EC 2.6.1.42). Catalysed by branched-chain amino acid aminotransferase: E6C60_2270.
Step 6: New starting compound: 2-Oxobutanoate => (S)-2-Aceto-2-hydroxybutanoate. Pyruvate + 2-Oxobutanoate <=> (S)-2-Aceto-2-hydroxybutanoate + CO2 (R08648, EC 2.2.1.6). Catalysed by acetolactate synthase I/II/III large subunit: E6C60_0388, E6C60_3207; acetolactate synthase I/III small subunit: E6C60_3206.
Step 7: (S)-2-Aceto-2-hydroxybutanoate <=> (R)-3-Hydroxy-3-methyl-2-oxopentanoate (R05069, EC 1.1.1.86). Catalysed by ketol-acid reductoisomerase: E6C60_3205.
Step 8: (R)-3-Hydroxy-3-methyl-2-oxopentanoate => (R)-2,3-Dihydroxy-3-methylpentanoate. (R)-2,3-Dihydroxy-3-methylpentanoate + NADP+ <=> (R)-3-Hydroxy-3-methyl-2-oxopentanoate + NADPH + H+ (R05068, EC 1.1.1.86). Catalysed by ketol-acid reductoisomerase: E6C60_3205.
Step 9: (R)-2,3-Dihydroxy-3-methylpentanoate => (S)-3-Methyl-2-oxopentanoic acid. (R)-2,3-Dihydroxy-3-methylpentanoate <=> (S)-3-Methyl-2-oxopentanoic acid + H2O (R05070, EC 4.2.1.9). Catalysed by dihydroxy-acid dehydratase: E6C60_1351.
Step 10: (S)-3-Methyl-2-oxopentanoic acid <=> L-Isoleucine. L-Isoleucine + 2-Oxoglutarate <=> (S)-3-Methyl-2-oxopentanoic acid + L-Glutamate (R02199, EC 2.6.1.42). Catalysed by branched-chain amino acid aminotransferase: E6C60_2270.

## Citrate cycle, first carbon oxidation, oxaloacetate => 2-oxoglutarate (module M00010, complete in this genome)
Step 1: Oxaloacetate + Acetyl-CoA => Citrate. Citrate + CoA <=> Acetyl-CoA + H2O + Oxaloacetate (R00351, EC 2.3.3.1, 2.3.3.5). Catalysed by citrate synthase: E6C60_2854.
Step 2: Citrate => Isocitrate. Citrate <=> cis-Aconitate + H2O (R01325, EC 4.2.1.3). Catalysed by aconitate hydratase: E6C60_0642. Then: Isocitrate <=> cis-Aconitate + H2O (R01900, EC 4.2.1.3). Catalysed by aconitate hydratase: E6C60_0642. Alternatively: Citrate <=> Isocitrate (R01324, EC 4.2.1.3). Catalysed by aconitate hydratase: E6C60_0642.
Step 3: Isocitrate => 2-Oxoglutarate. Isocitrate + NADP+ <=> Oxalosuccinate + NADPH + H+ (R01899, EC 1.1.1.42). Catalysed by isocitrate dehydrogenase: E6C60_2853. Then: Oxalosuccinate <=> 2-Oxoglutarate + CO2 (R00268, EC 1.1.1.42). Catalysed by isocitrate dehydrogenase: E6C60_2853. Alternatively: Isocitrate + NADP+ <=> 2-Oxoglutarate + CO2 + NADPH + H+ (R00267, EC 1.1.1.42). Catalysed by isocitrate dehydrogenase: E6C60_2853.

## Ornithine biosynthesis, glutamate => ornithine (module M00028, complete in this genome)
Step 1: L-Glutamate => N-Acetyl-L-glutamate. Acetyl-CoA + L-Glutamate <=> CoA + N-Acetyl-L-glutamate (R00259, EC 2.3.1.1). Catalysed by amino-acid N-acetyltransferase: E6C60_1439; glutamate N-acetyltransferase / amino-acid N-acetyltransferase: E6C60_3842.
Step 2: N-Acetyl-L-glutamate => N-Acetyl-L-glutamate 5-phosphate. ATP + N-Acetyl-L-glutamate <=> ADP + N-Acetyl-L-glutamate 5-phosphate (R02649, EC 2.7.2.8). Catalysed by acetylglutamate kinase: E6C60_3841.
Step 3: N-Acetyl-L-glutamate 5-phosphate => N-Acetyl-L-glutamate 5-semialdehyde. N-Acetyl-L-glutamate 5-semialdehyde + Orthophosphate + NADP+ <=> N-Acetyl-L-glutamate 5-phosphate + NADPH + H+ (R03443, EC 1.2.1.38). Catalysed by N-acetyl-gamma-glutamyl-phosphate reductase: E6C60_3843.
Step 4: N-Acetyl-L-glutamate 5-semialdehyde => N-Acetylornithine. N-Acetylornithine + 2-Oxoglutarate <=> N-Acetyl-L-glutamate 5-semialdehyde + L-Glutamate (R02283, EC 2.6.1.11). Catalysed by acetylornithine/N-succinyldiaminopimelate aminotransferase: E6C60_3840.
Step 5: N-Acetylornithine => L-Ornithine. N-Acetylornithine + L-Glutamate <=> L-Ornithine + N-Acetyl-L-glutamate (R02282, EC 2.3.1.35). Catalysed by glutamate N-acetyltransferase / amino-acid N-acetyltransferase: E6C60_3842.

## Leucine biosynthesis, 2-oxoisovalerate => 2-oxoisocaproate (module M00432, complete in this genome)
Step 1: 3-Methyl-2-oxobutanoic acid + Acetyl-CoA => alpha-Isopropylmalate. alpha-Isopropylmalate + CoA <=> Acetyl-CoA + 3-Methyl-2-oxobutanoic acid + H2O (R01213, EC 2.3.3.13). Catalysed by 2-isopropylmalate synthase: E6C60_2755, E6C60_3204.
Step 2: alpha-Isopropylmalate => (2R,3S)-3-Isopropylmalate. alpha-Isopropylmalate <=> 2-Isopropylmaleate + H2O (R03968, EC 4.2.1.33). Catalysed by 3-isopropylmalate/(R)-2-methylmalate dehydratase large subunit: E6C60_1911; 3-isopropylmalate/(R)-2-methylmalate dehydratase small subunit: E6C60_1912. Then: (2R,3S)-3-Isopropylmalate <=> 2-Isopropylmaleate + H2O (R04001, EC 4.2.1.33). Catalysed by 3-isopropylmalate/(R)-2-methylmalate dehydratase large subunit: E6C60_1911; 3-isopropylmalate/(R)-2-methylmalate dehydratase small subunit: E6C60_1912.
Step 3: (2R,3S)-3-Isopropylmalate => 4-Methyl-2-oxopentanoate. (2R,3S)-3-Isopropylmalate + NAD+ <=> (2S)-2-Isopropyl-3-oxosuccinate + NADH + H+ (R04426, EC 1.1.1.85). Catalysed by 3-isopropylmalate dehydrogenase: E6C60_1016, E6C60_3202. Then: 4-Methyl-2-oxopentanoate + CO2 <=> (2S)-2-Isopropyl-3-oxosuccinate (R01652). Non-enzymatic.

## Isoleucine biosynthesis, pyruvate => 2-oxobutanoate (module M00535, partly present)
Step 1: Pyruvate => (R)-2-Methylmalate. Reaction R07399. No gene is listed for this step.
Step 2: (R)-2-Methylmalate => 2-Methylmaleate. (R)-2-Methylmalate <=> 2-Methylmaleate + H2O (R03896, EC 4.2.1.35). Catalysed by 3-isopropylmalate/(R)-2-methylmalate dehydratase large subunit: E6C60_1911; 3-isopropylmalate/(R)-2-methylmalate dehydratase small subunit: E6C60_1912.
Step 3: 2-Methylmaleate => D-erythro-3-Methylmalate. 2-Methylmaleate + H2O <=> D-erythro-3-Methylmalate (R03898, EC 4.2.1.35). Catalysed by 3-isopropylmalate/(R)-2-methylmalate dehydratase large subunit: E6C60_1911; 3-isopropylmalate/(R)-2-methylmalate dehydratase small subunit: E6C60_1912.
Step 4: D-erythro-3-Methylmalate => 2-Oxobutanoate. 2-Oxobutanoate + CO2 + NADH + H+ <=> D-erythro-3-Methylmalate + NAD+ (R00994, EC 1.1.1.85). Catalysed by 3-isopropylmalate dehydrogenase: E6C60_1016, E6C60_3202.

## Further reactions
L-Aspartate => 4-Phospho-L-aspartate. ATP + L-Aspartate <=> ADP + 4-Phospho-L-aspartate (R00480, EC 2.7.2.4). Catalysed by aspartate kinase: E6C60_1739, E6C60_2450.
4-Phospho-L-aspartate => L-Aspartate 4-semialdehyde. L-Aspartate 4-semialdehyde + Orthophosphate + NADP+ <=> 4-Phospho-L-aspartate + NADPH + H+ (R02291, EC 1.2.1.11). Catalysed by aspartate-semialdehyde dehydrogenase: E6C60_2451.
2-Oxoglutarate => Succinyl-CoA. 2 Reduced ferredoxin + Succinyl-CoA + CO2 + 2 H+ <=> 2 Oxidized ferredoxin + 2-Oxoglutarate + CoA (R01197, EC 1.2.7.11, 1.2.7.3). Catalysed by 2-oxoglutarate/2-oxoacid ferredoxin oxidoreductase subunit alpha: E6C60_2422; 2-oxoglutarate/2-oxoacid ferredoxin oxidoreductase subunit beta: E6C60_2421.
2-Oxoglutarate => Succinyl-CoA. 2-Oxoglutarate + CoA + NAD+ <=> Succinyl-CoA + CO2 + NADH + H+ (R08549, EC 1.2.1.105). Catalysed by 2-oxoglutarate dehydrogenase E1 component: E6C60_2370; dihydrolipoyl dehydrogenase: E6C60_1770, E6C60_2074; 2-oxoglutarate dehydrogenase E2 component (dihydrolipoamide succinyltransferase): E6C60_2369.
2-Oxoadipate => Glutaryl-CoA. 2-Oxoadipate + CoA + NAD+ <=> Glutaryl-CoA + CO2 + NADH + H+ (R01933, EC 1.2.1.-). Catalysed by dihydrolipoyl dehydrogenase: E6C60_1770, E6C60_2074; 2-oxoglutarate dehydrogenase E2 component (dihydrolipoamide succinyltransferase): E6C60_2369.
2-Oxoadipate <=> L-2-Aminoadipate. L-2-Aminoadipate + 2-Oxoglutarate <=> 2-Oxoadipate + L-Glutamate (R01939, EC 2.6.1.39). Catalysed by 2-aminoadipate transaminase: E6C60_3128.
Pyruvate => Acetyl-CoA. Pyruvate + CoA + NAD+ <=> Acetyl-CoA + CO2 + NADH + H+ (R00209, EC 1.2.1.104). Catalysed by pyruvate dehydrogenase E1 component subunit alpha: E6C60_2071; pyruvate dehydrogenase E1 component subunit beta: E6C60_2072; dihydrolipoyl dehydrogenase: E6C60_1770, E6C60_2074; pyruvate dehydrogenase E2 component (dihydrolipoyllysine-residue acetyltransferase): E6C60_2073.
Pyruvate => Acetyl-CoA. 2 Reduced ferredoxin + Acetyl-CoA + CO2 + 2 H+ <=> 2 Oxidized ferredoxin + Pyruvate + CoA (R01196, EC 1.2.7.11). Catalysed by 2-oxoglutarate/2-oxoacid ferredoxin oxidoreductase subunit alpha: E6C60_2422; 2-oxoglutarate/2-oxoacid ferredoxin oxidoreductase subunit beta: E6C60_2421.
3-Methyl-2-oxobutanoic acid => 2-Methylpropanoyl-CoA. 3-Methyl-2-oxobutanoic acid + CoA + NAD+ <=> 2-Methylpropanoyl-CoA + CO2 + NADH + H+ (R01210, EC 1.2.1.25). Catalysed by 2-oxoisovalerate dehydrogenase E1 component subunit alpha: E6C60_1771; 2-oxoisovalerate dehydrogenase E1 component subunit beta: E6C60_1772; dihydrolipoyl dehydrogenase: E6C60_1770, E6C60_2074; 2-oxoisovalerate dehydrogenase E2 component (dihydrolipoyl transacylase): E6C60_1773.
2-Oxobutanoate <=> (S)-2-Aminobutanoate. (S)-2-Aminobutanoate + 2-Oxoglutarate <=> 2-Oxobutanoate + L-Glutamate (R10991, EC 2.6.1.42). Catalysed by branched-chain amino acid aminotransferase: E6C60_2270.
(S)-3-Methyl-2-oxopentanoic acid => (S)-2-Methylbutanoyl-CoA. (S)-3-Methyl-2-oxopentanoic acid + CoA + NAD+ <=> (S)-2-Methylbutanoyl-CoA + CO2 + NADH + H+ (R03171, EC 1.2.1.25). Catalysed by 2-oxoisovalerate dehydrogenase E1 component subunit alpha: E6C60_1771; 2-oxoisovalerate dehydrogenase E1 component subunit beta: E6C60_1772; dihydrolipoyl dehydrogenase: E6C60_1770, E6C60_2074; 2-oxoisovalerate dehydrogenase E2 component (dihydrolipoyl transacylase): E6C60_1773.
alpha-Isopropylmalate => (2R,3S)-3-Isopropylmalate. (2R,3S)-3-Isopropylmalate <=> alpha-Isopropylmalate (R10170, EC 4.2.1.33). Catalysed by 3-isopropylmalate/(R)-2-methylmalate dehydratase large subunit: E6C60_1911; 3-isopropylmalate/(R)-2-methylmalate dehydratase small subunit: E6C60_1912.
(2R,3S)-3-Isopropylmalate => 4-Methyl-2-oxopentanoate. (2R,3S)-3-Isopropylmalate + NAD+ <=> 4-Methyl-2-oxopentanoate + CO2 + NADH + H+ (R10052, EC 1.1.1.85). Catalysed by 3-isopropylmalate dehydrogenase: E6C60_1016, E6C60_3202.
4-Methyl-2-oxopentanoate <=> L-Leucine. L-Leucine + 2-Oxoglutarate <=> 4-Methyl-2-oxopentanoate + L-Glutamate (R01090, EC 2.6.1.42). Catalysed by branched-chain amino acid aminotransferase: E6C60_2270.
4-Methyl-2-oxopentanoate => 3-Methylbutanoyl-CoA. 4-Methyl-2-oxopentanoate + CoA + NAD+ <=> 3-Methylbutanoyl-CoA + CO2 + NADH + H+ (R01651, EC 1.2.1.25). Catalysed by 2-oxoisovalerate dehydrogenase E1 component subunit alpha: E6C60_1771; 2-oxoisovalerate dehydrogenase E1 component subunit beta: E6C60_1772; dihydrolipoyl dehydrogenase: E6C60_1770, E6C60_2074; 2-oxoisovalerate dehydrogenase E2 component (dihydrolipoyl transacylase): E6C60_1773.
L-Alanine <=> Pyruvate. L-Alanine + Glyoxylate <=> Pyruvate + Glycine (R00369, EC 2.6.1.-). Catalysed by 2-aminoadipate transaminase: E6C60_3128.
2-(2'-Methylthio)ethylmalic acid <=> 3-(2'-Methylthio)ethylmalic acid (R08620, EC 4.2.1.170). Catalysed by 3-isopropylmalate/(R)-2-methylmalate dehydratase large subunit: E6C60_1911.
Links 2-Oxo-5-methylthiopentanoic acid and Homomethionine. 2-Oxo-5-methylthiopentanoic acid + L-Amino acid <=> Homomethionine + 2-Oxo acid (R08622, EC 2.6.1.-). Catalysed by branched-chain amino acid aminotransferase: E6C60_2270.
2-(3'-Methylthio)propylmalic acid <=> 3-(3'-Methylthio)propylmalic acid (R08624, EC 4.2.1.170). Catalysed by 3-isopropylmalate/(R)-2-methylmalate dehydratase large subunit: E6C60_1911.
Links 2-Oxo-6-methylthiohexanoic acid and Dihomomethionine. 2-Oxo-6-methylthiohexanoic acid + L-Amino acid <=> Dihomomethionine + 2-Oxo acid (R08626, EC 2.6.1.-). Catalysed by branched-chain amino acid aminotransferase: E6C60_2270.
2-(4'-Methylthio)butylmalic acid <=> 3-(4'-Methylthio)butylmalic acid (R08628, EC 4.2.1.170). Catalysed by 3-isopropylmalate/(R)-2-methylmalate dehydratase large subunit: E6C60_1911.
2-(5'-Methylthio)pentylmalic acid <=> 3-(5'-Methylthio)pentylmalic acid (R08634, EC 4.2.1.170). Catalysed by 3-isopropylmalate/(R)-2-methylmalate dehydratase large subunit: E6C60_1911.
2-(6'-Methylthio)hexylmalic acid <=> 3-(6'-Methylthio)hexylmalic acid (R08641, EC 4.2.1.170). Catalysed by 3-isopropylmalate/(R)-2-methylmalate dehydratase large subunit: E6C60_1911.
2-(7'-Methylthio)heptylmalic acid <=> 3-(7'-Methylthio)heptylmalic acid (R08645, EC 4.2.1.170). Catalysed by 3-isopropylmalate/(R)-2-methylmalate dehydratase large subunit: E6C60_1911.

## Modules complete in this genome
Valine/isoleucine biosynthesis, pyruvate => valine / 2-oxobutanoate => isoleucine (M00019)
Ornithine biosynthesis, glutamate => ornithine (M00028)
Citrate cycle, first carbon oxidation, oxaloacetate => 2-oxoglutarate (M00010)
Citrate cycle, second carbon oxidation, 2-oxoglutarate => oxaloacetate (M00011)
Leucine biosynthesis, 2-oxoisovalerate => 2-oxoisocaproate (M00432)
Pyruvate oxidation, pyruvate => acetyl-CoA (M00307)
